# Biotin metabolism - Shewanella baltica OS678
KEGG pathway sbt00780
Organism: Shewanella baltica OS678 (Prokaryotes > Bacteria > other Gammaproteobacteria > Shewanella)
The steps and any description are KEGG's general ones. This genome's genes are matched to them by orthology.
Class: Metabolism > Metabolism of cofactors and vitamins

Biotin (vitamin H or vitamin B7) is the essential cofactor of biotin-dependent carboxylases, such as pyruvate carboxylase and acetyl-CoA carboxylase. Mammals cannot synthesize biotin, while in bacteria, fungi, and plants it is synthesized from pimelate thioester through different pathways. In E. coli and many organisms, pimelate thioester is derived from malonyl-ACP. The pathway starts with the methylation to malonyl-ACP methyl ester, followed by the fatty acid chain elongation cycle to form pimeloyl-ACP methyl ester, which is then demethylated to form pimeloyl-ACP. Pimeloyl-ACP is converted to biotin through the final four steps in the biotin bicyclic ring assembly, which are conserved among biotin-producing organisms. In B. subtilis, biotin is derived from pimeloyl-ACP formed by oxidative cleavage of long-chain acyl-ACPs. Some bacteria synthesize biotin from pimeloyl-CoA derived from pimelate. Biotin is covalently attached to biotin-dependent carboxylase by biotin protein ligase, also known as holocarboxylase synthase in mammals, to form an active holocarboxylase. After degradation of the biotinylated carboxylase into biocytin, it is further degraded by biotinidase to release free biotin, which is recycled in holocarboxylase synthesis. Biotin is catabolized by beta-oxidation of the valeric acid side chain or oxidation of sulfur in the heterocyclic ring.

Biotin biosynthesis, pimeloyl-ACP/CoA => biotin (module M00123, complete in this genome):
1) Pimeloyl-[acyl-carrier protein] => 8-Amino-7-oxononanoate. Pimeloyl-[acyl-carrier protein] + L-Alanine <=> 8-Amino-7-oxononanoate + Acyl-carrier protein + CO2 (R10124, EC 2.3.1.47). Catalysed by 8-amino-7-oxononanoate synthase: Sbal678_1837.
2) New starting compound: Pimeloyl-CoA => 8-Amino-7-oxononanoate. Pimeloyl-CoA + L-Alanine <=> 8-Amino-7-oxononanoate + CoA + CO2 (R03210, EC 2.3.1.47). Catalysed by 8-amino-7-oxononanoate synthase: Sbal678_1837.
3) 8-Amino-7-oxononanoate => 7,8-Diaminononanoate. S-Adenosyl-L-methionine + 8-Amino-7-oxononanoate <=> S-Adenosyl-4-methylthio-2-oxobutanoate + 7,8-Diaminononanoate (R03231, EC 2.6.1.62). Catalysed by adenosylmethionine---8-amino-7-oxononanoate aminotransferase: Sbal678_1835.
4) 7,8-Diaminononanoate => Dethiobiotin. ATP + 7,8-Diaminononanoate + CO2 <=> ADP + Orthophosphate + Dethiobiotin (R03182, EC 6.3.3.3). Catalysed by dethiobiotin synthetase: Sbal678_1839.
5) Dethiobiotin => Biotin. Dethiobiotin + Sulfur donor + 2 S-Adenosyl-L-methionine + 2 e- + 2 H+ <=> Biotin + 2 L-Methionine + 2 5'-Deoxyadenosine (R01078, EC 2.8.1.6). Catalysed by biotin synthase: Sbal678_1836.

Pimeloyl-ACP biosynthesis, BioC-BioH pathway, malonyl-ACP => pimeloyl-ACP (module M00572, partly present):
1) Malonyl-[acyl-carrier protein] => Malonyl-[acp] methyl ester. S-Adenosyl-L-methionine + Malonyl-[acyl-carrier protein] <=> S-Adenosyl-L-homocysteine + Malonyl-[acp] methyl ester (R09543, EC 2.1.1.197). Catalysed by malonyl-CoA O-methyltransferase: Sbal678_1838.
2) Malonyl-[acp] methyl ester => 3-Ketoglutaryl-[acp] methyl ester. Malonyl-[acp] methyl ester + Malonyl-[acyl-carrier protein] <=> 3-Ketoglutaryl-[acp] methyl ester + CO2 + Acyl-carrier protein (R10115, EC 2.3.1.179, 2.3.1.41). Catalysed by 3-oxoacyl-[acyl-carrier-protein] synthase I: Sbal678_2849, Sbal678_0342; 3-oxoacyl-[acyl-carrier-protein] synthase II: Sbal678_0339, Sbal678_1800.
3) 3-Ketoglutaryl-[acp] methyl ester => 3-Hydroxyglutaryl-[acp] methyl ester. 3-Ketoglutaryl-[acp] methyl ester + NADPH + H+ <=> 3-Hydroxyglutaryl-[acp] methyl ester + NADP+ (R10116, EC 1.1.1.100). Catalysed by 3-oxoacyl-[acyl-carrier protein] reductase: Sbal678_0340, Sbal678_4391, Sbal678_1568, Sbal678_1798.
4) 3-Hydroxyglutaryl-[acp] methyl ester => Enoylglutaryl-[acp] methyl ester. 3-Hydroxyglutaryl-[acp] methyl ester <=> Enoylglutaryl-[acp] methyl ester + H2O (R10117, EC 4.2.1.59). Catalysed by 3-hydroxyacyl-[acyl-carrier-protein] dehydratase: Sbal678_1528.
5) Enoylglutaryl-[acp] methyl ester => Glutaryl-[acp] methyl ester. Reaction R10118. No gene is listed for this step.
6) Glutaryl-[acp] methyl ester => 3-Ketopimeloyl-[acp] methyl ester. Glutaryl-[acp] methyl ester + Malonyl-[acyl-carrier protein] <=> 3-Ketopimeloyl-[acp] methyl ester + CO2 + Acyl-carrier protein (R10119, EC 2.3.1.179, 2.3.1.41). Catalysed by 3-oxoacyl-[acyl-carrier-protein] synthase I: Sbal678_2849, Sbal678_0342; 3-oxoacyl-[acyl-carrier-protein] synthase II: Sbal678_0339, Sbal678_1800.
7) 3-Ketopimeloyl-[acp] methyl ester => 3-Hydroxypimeloyl-[acp] methyl ester. 3-Ketopimeloyl-[acp] methyl ester + NADPH + H+ <=> 3-Hydroxypimeloyl-[acp] methyl ester + NADP+ (R10120, EC 1.1.1.100). Catalysed by 3-oxoacyl-[acyl-carrier protein] reductase: Sbal678_0340, Sbal678_4391, Sbal678_1568, Sbal678_1798.
8) 3-Hydroxypimeloyl-[acp] methyl ester => Enoylpimeloyl-[acp] methyl ester. 3-Hydroxypimeloyl-[acp] methyl ester <=> Enoylpimeloyl-[acp] methyl ester + H2O (R10121, EC 4.2.1.59). Catalysed by 3-hydroxyacyl-[acyl-carrier-protein] dehydratase: Sbal678_1528.
9) Enoylpimeloyl-[acp] methyl ester => Pimeloyl-[acyl-carrier protein] methyl ester. Reaction R10122. No gene is listed for this step.
10) Pimeloyl-[acyl-carrier protein] methyl ester => Pimeloyl-[acyl-carrier protein]. Pimeloyl-[acyl-carrier protein] methyl ester + H2O <=> Pimeloyl-[acyl-carrier protein] + Methanol (R09725, EC 3.1.1.85). Catalysed by pimeloyl-[acyl-carrier protein] methyl ester esterase: Sbal678_4363.

Further reactions:
  8-Amino-7-(carboxyamino)nonanoate => Dethiobiotin. 8-Amino-7-(carboxyamino)nonanoate + ATP <=> Dethiobiotin + ADP + Orthophosphate (R12934, EC 6.3.3.3). Catalysed by dethiobiotin synthetase: Sbal678_1839.
  Biotin => Biotinyl-5'-AMP. ATP + Biotin <=> Diphosphate + Biotinyl-5'-AMP (R01074, EC 6.3.4.15). Catalysed by BirA family transcriptional regulator, biotin operon repressor / biotin---[acetyl-CoA-carboxylase] ligase: Sbal678_0189.
  Biotinyl-5'-AMP => Holo-[carboxylase]. Biotinyl-5'-AMP + Apo-[carboxylase] <=> AMP + Holo-[carboxylase] (R05145, EC 6.3.4.15). Catalysed by BirA family transcriptional regulator, biotin operon repressor / biotin---[acetyl-CoA-carboxylase] ligase: Sbal678_0189.

Modules complete in this genome:
  Biotin biosynthesis, pimeloyl-ACP/CoA => biotin (M00123)
